Cardiolipin Biosynthesis CL(14:0/18:4(6Z,9Z,12Z,15Z)/16:0/20:5(5Z,8Z,11Z,14Z,17Z)) (PW277500)

Organism: Mus musculus
Category: Metabolic
Propagated by homology from PW203000

Reactions among these elements:
1. Dihydroxyacetone phosphate + NADH => Glycerol 3-phosphate + NAD; catalysed by Glycerol-3-phosphate dehydrogenase [NAD(+)], cytoplasmic (Gpd1)
2. Tetradecanoyl-CoA  + Glycerol 3-phosphate => Coenzyme A + LysoPA(14:0/0:0); catalysed by Glycerol-3-phosphate acyltransferase (Gpam), glycerol-3-phosphate acyltransferase
3. LysoPA(14:0/0:0) + Stearidonoyl-CoA => Coenzyme A + PA(14:0/18:4(6Z,9Z,12Z,15Z)); catalysed by 1-Acyl-sn-glycerol-3-phosphate acyltransferase epsilon

Proteins:
Glycerol-3-phosphate dehydrogenase [NAD(+)], cytoplasmic (Gpd1, P13707); Glycerol-3-phosphate dehydrogenase [NAD(+)], cytoplasmic (Gpd1, Q5DTS5); 1-Acyl-sn-glycerol-3-phosphate acyltransferase epsilon (Agpat5, Q9D1E8); 1-acyl-sn-glycerol-3-phosphate acyltransferase epsilon (Agpat5, Q8CGN6); Phosphatidate cytidylyltransferase 2 (Cds2, Q99L43); Phosphatidate cytidylyltransferase 2 (Cds2, Q6NSU1); CDP-diacylglycerol--glycerol-3-phosphate 3-phosphatidyltransferase, mitochondrial (Pgs1, Q8BHF7); CDP-diacylglycerol--glycerol-3-phosphate 3-phosphatidyltransferase, mitochondrial (Pgs1, Q8R4R7); Phosphatidylglycerophosphatase and protein-tyrosine phosphatase 1 (Ptpmt1, Q66GT5); Phosphatidylglycerophosphatase and protein-tyrosine phosphatase 1 (Ptpmt1, Q9D622); Glycerol-3-phosphate acyltransferase; Cardiolipin synthase

Genes in the diagram:
Gpam, Crls1

Metabolites:
CDP-DG(16:0/20:5(5Z,8Z,11Z,14Z,17Z)); Coenzyme A; Cytidine monophosphate; Cytidine triphosphate; Dihydroxyacetone phosphate; Glycerol 3-phosphate; Hydrogen Ion; LysoPA(14:0/0:0); NAD; NADH; PA(14:0/18:4(6Z,9Z,12Z,15Z)); PG(16:0/16:0); Phosphate; Pyrophosphate; Stearidonoyl-CoA; Tetradecanoyl-CoA ; Water

Description:
Cardiolipin (CL) is an important component of the inner mitochondrial membrane where it constitutes about 20% of the total lipid composition. It is essential for the optimal function of numerous enzymes that are involved in mitochondrial energy metabolism (Wikipedia). Cardiolipin biosynthesis occurs mainly in the mitochondria, but there also exists an alternative synthesis route for CDP-diacylglycerol that takes place in the endoplasmic reticulum. This second route may supplement this pathway. All membrane-localized enzymes are coloured dark green in the image. First, dihydroxyacetone phosphate (or glycerone phosphate) from glycolysis is used by the cytosolic enzyme glycerol-3-phosphate dehydrogenase [NAD(+)] to synthesize sn-glycerol 3-phosphate. Second, the mitochondrial outer membrane enzyme glycerol-3-phosphate acyltransferase esterifies an acyl-group to the sn-1 position of sn-glycerol 3-phosphate to form 1-acyl-sn-glycerol 3-phosphate (lysophosphatidic acid or LPA). Third, the enzyme 1-acyl-sn-glycerol-3-phosphate acyltransferase converts LPA into phosphatidic acid (PA or 1,2-diacyl-sn-glycerol 3-phosphate) by esterifying an acyl-group to the sn-2 position of the glycerol backbone. PA is then transferred to the inner mitochondrial membrane to continue cardiolipin synthesis. Fourth, magnesium-dependent phosphatidate cytidylyltransferase catalyzes the conversion of PA into CDP-diacylglycerol. Fifth, CDP-diacylglycerol--glycerol-3-phosphate 3-phosphatidyltransferase synthesizes phosphatidylglycerophosphate (PGP). Sixth, phosphatidylglycerophosphatase and protein-tyrosine phosphatase dephosphorylates PGP to form phosphatidylglycerol (PG). Last, cardiolipin synthase catalyzes the synthesis of cardiolipin by transferring a phosphatidyl group from a second CDP-diacylglycerol to PG. It requires a divalent metal cation cofactor.